One subsystem of SRR9220580.asm1 (Gibbons-Lab/2021_microbiome_course_data), a genome-scale metabolic model of an organism or community that the file does not name: 20 reactions and 20 genes.
The model file names no subsystems; reactions are grouped by the subsystem or pathway that their identifiers have in BiGG, VMH, KEGG or MetaCyc, so a group may be only a fragment of its pathway.

1. Tetrahydrodipicolinate acetyltransferase, EC 2.3.1.-, 2.3.1.89
   Acetyl-CoA + H2O + 2,3,4,5-Tetrahydrodipicolinate ⇌ N Acetyl L 2 amino 6 oxopimelate + CoA  (cytosol)
   Genes: k141_273_39

2. Acetyl L L diaminopimelate aminotransferase
   N Acetyl L 2 amino 6 oxopimelate + L-Glutamate → N6 Acetyl LL 2 6 diaminopimelate + 2-Oxoglutarate  (cytosol)
   Genes: k141_678_87

3. N6 acetyl LL 2 6 diaminoheptanedioate amidohydrolase
   N6 Acetyl LL 2 6 diaminopimelate + H2O ⇌ LL-2,6-Diaminoheptanedioate + Acetate  (cytosol)
   Genes: k141_26_126

4. Histidinol phosphate transaminase, EC 2.6.1.9
   L-Glutamate + 3-(Imidazol-4-yl)-2-oxopropyl phosphate ⇌ 2-Oxoglutarate + L-Histidinol phosphate  (cytosol)
   Genes: k141_718_301

5. Ornithine transaminase, EC 2.6.1.13
   2-Oxoglutarate + L Ornithine → L-Glutamate 5-semialdehyde + L-Glutamate  (cytosol)
   Genes: k141_21_185

6. Gamma glutamyltransferase, EC 3.4.19.13
   Reduced glutathione + H2O ⇌ Cys Gly + L-Glutamate  (extracellular space)
   Genes: k141_307_74

7. 3 hydroxyisobutyrate dehydrogenase
   3-Hydroxy-2-methylpropanoate + NAD+ → 2-Methyl-3-oxopropanoate + H+ + NADH  (cytosol)
   Genes: k141_576_29 or k141_678_148

8. Imidazole glycerol 3 phosphate synthase, EC 2.4.2.-, 4.1.3.-
   L-Glutamine + 5-[(5-phospho-1-deoxyribulos-1-ylamino)methylideneamino]-1-(5-phosphoribosyl)imidazole-4-carboxamide → 5-Amino-1-(5-Phospho-D-ribosyl)imidazole-4-carboxamide + D-erythro-1-(Imidazol-4-yl)glycerol 3-phosphate + L-Glutamate + H+  (cytosol)
   Genes: k141_718_305 or (k141_718_303 and k141_718_305)

9. Imidazoleglycerol phosphate dehydratase, EC 4.2.1.19
   D-erythro-1-(Imidazol-4-yl)glycerol 3-phosphate → H2O + 3-(Imidazol-4-yl)-2-oxopropyl phosphate  (cytosol)
   Genes: k141_718_302

10. Imidazolonepropionase, EC 3.5.2.7
   4-Imidazolone-5-propanoate + H2O → N-Formimidoyl-L-glutamate  (cytosol)
   Genes: k141_678_146

11. L methionine S oxide reductase  trdrd, EC 1.8.4.13, 1.8.4.14
   L Methionine S oxide + Reduced thioredoxin → H2O + L-Methionine + Oxidized thioredoxin  (cytosol)
   Genes: k141_372_63

12. L methionine R oxide  H2O2
   Hydrogen peroxide + L-Methionine → H2O + L methionine R oxide  (cytosol)
   Genes: k141_718_75

13. L methionine R oxide reductase  trdrd
   L methionine R oxide + Reduced thioredoxin → H2O + L-Methionine + Oxidized thioredoxin  (cytosol)
   Genes: k141_718_75

14. Methylmalonate semialdehyde dehydrogenase  acylating
   CoA + S Methylmalonate semialdehyde + NAD+ → CO2 + NADH + Propanoyl-CoA  (cytosol)
   Genes: k141_74_139

15. Ornithine carbamoyltransferase, EC 2.1.3.3
   Carbamoyl phosphate + L Ornithine ⇌ L-Citrulline + H+ + Phosphate  (cytosol)
   Genes: k141_372_32 or k141_372_38

16. Phosphoribosyl AMP cyclohydrolase, EC 3.5.4.19
   H2O + 1-(5-Phosphoribosyl)-AMP → 1-(5-Phosphoribosyl)-5-[(5-phosphoribosylamino)methylideneamino]imidazole-4-carboxamide  (cytosol)
   Genes: k141_718_306

17. Sulfinoalanine decarboxylase, EC 4.1.1.15, 4.1.1.29
   L-Cysteate + H+ → CO2 + Taurine  (cytosol)

18. O succinylhomoserine lyase  methanethiol, EC 4.2.99.9
   Methanethiol + O-Succinyl-L-homoserine → H+ + L-Methionine + Succinate  (cytosol)
   Genes: k141_576_90

19. Tryptophanase  L cysteine, EC 4.4.1.1, 4.4.1.28, 4.4.1.8
   L-Cysteine + H2O → Hydrogen sulfide + Ammonium + Pyruvate  (cytosol)
   Genes: k141_576_90

20. 2 keto 4 methylthiobutyrate transamination
   2-keto-4-methylthiobutyrate + L-Aspartate → L-Methionine + Oxaloacetate  (cytosol)
   Genes: k141_639_218

Subsystem: Amino acids and related molecules